A KEGG organism pathway
Organism: Wolbachia endosymbiont of Carposina sasakii (Prokaryotes > Bacteria > Alphaproteobacteria > Wolbachia)
Projected from a reference pathway through KEGG orthologs, so not all of it need apply to this organism.

Reaction sequence 1 (genes listed for only part of it)
Step 1: D-Fructose 6-phosphate => D-Glucosamine 6-phosphate. L-Glutamine + D-Fructose 6-phosphate <=> L-Glutamate + D-Glucosamine 6-phosphate (R00768, EC 2.6.1.16). Catalysed by glutamine---fructose-6-phosphate transaminase (isomerizing): glmS (wCauA_05575).
Step 2: D-Glucosamine 6-phosphate <=> alpha-D-Glucosamine 1-phosphate. Reaction R02060. No gene is listed for this step.
Step 3: alpha-D-Glucosamine 1-phosphate => N-Acetyl-alpha-D-glucosamine 1-phosphate. Acetyl-CoA + alpha-D-Glucosamine 1-phosphate <=> CoA + N-Acetyl-alpha-D-glucosamine 1-phosphate (R05332, EC 2.3.1.157). Catalysed by bifunctional UDP-N-acetylglucosamine pyrophosphorylase / glucosamine-1-phosphate N-acetyltransferase: glmU (wCauA_02005).
Step 4: N-Acetyl-alpha-D-glucosamine 1-phosphate => UDP-N-acetyl-alpha-D-glucosamine. UTP + N-Acetyl-alpha-D-glucosamine 1-phosphate <=> Diphosphate + UDP-N-acetyl-alpha-D-glucosamine (R00416, EC 2.7.7.23). Catalysed by bifunctional UDP-N-acetylglucosamine pyrophosphorylase / glucosamine-1-phosphate N-acetyltransferase: glmU.
Step 5: UDP-N-acetyl-alpha-D-glucosamine => UDP-N-acetyl-3-(1-carboxyvinyl)-D-glucosamine. Phosphoenolpyruvate + UDP-N-acetyl-alpha-D-glucosamine <=> UDP-N-acetyl-3-(1-carboxyvinyl)-D-glucosamine + Orthophosphate (R00660, EC 2.5.1.7). Catalysed by UDP-N-acetylglucosamine 1-carboxyvinyltransferase: murA (wCauA_00885).
Step 6: UDP-N-acetyl-3-(1-carboxyvinyl)-D-glucosamine => UDP-N-acetylmuramate. UDP-N-acetylmuramate + NAD+ <=> UDP-N-acetyl-3-(1-carboxyvinyl)-D-glucosamine + NADH + H+ (R03191, EC 1.3.1.98). Catalysed by UDP-N-acetylmuramate dehydrogenase: murB (wCauA_05560). Alternatively: UDP-N-acetylmuramate + NADP+ <=> UDP-N-acetyl-3-(1-carboxyvinyl)-D-glucosamine + NADPH + H+ (R03192, EC 1.3.1.98). Catalysed by UDP-N-acetylmuramate dehydrogenase: murB.

Further reactions
  UDP-glucose => UDP-glucuronate. UDP-glucose + H2O + 2 NAD+ <=> UDP-glucuronate + 2 NADH + 2 H+ (R00286, EC 1.1.1.22). Catalysed by UDPglucose 6-dehydrogenase: wCauA_05130.
  D-Mannose 6-phosphate <=> D-Mannose 1-phosphate (R01818, EC 5.4.2.8). Catalysed by phosphomannomutase: wCauA_03620.

This pathway is Amino sugar and nucleotide sugar metabolism - Wolbachia endosymbiont of Carposina sasakii.
KEGG pathway wec00520
Class: Metabolism > Glycan biosynthesis and metabolism
